# cAMP-specific 3',5'-cyclic phosphodiesterase 4D (gene PDE4D, UniProt Q08499, HMDBP00636, locus 5q12); also called DPDE3, PDE43 (part 3 of 11)

Organism: Homo sapiens

## Associated metabolites
PA(18:3(6Z,9Z,12Z)/20:4(5Z,7E,11Z,14Z)-OH(9)); PA(18:3(6Z,9Z,12Z)/20:4(5Z,8Z,10E,14Z)-OH(12S)); PA(18:3(6Z,9Z,12Z)/20:4(5Z,8Z,11Z,13E)+=O(15)); PA(18:3(6Z,9Z,12Z)/20:4(5Z,8Z,11Z,13E)-OH(15S)); PA(18:3(6Z,9Z,12Z)/20:4(5Z,8Z,11Z,14Z)); PA(18:3(6Z,9Z,12Z)/20:4(5Z,8Z,11Z,14Z)-OH(16R)); PA(18:3(6Z,9Z,12Z)/20:4(5Z,8Z,11Z,14Z)-OH(17)); PA(18:3(6Z,9Z,12Z)/20:4(5Z,8Z,11Z,14Z)-OH(18R)); PA(18:3(6Z,9Z,12Z)/20:4(5Z,8Z,11Z,14Z)-OH(19S)); PA(18:3(6Z,9Z,12Z)/20:4(5Z,8Z,11Z,14Z)-OH(20)); PA(18:3(6Z,9Z,12Z)/20:4(6E,8Z,11Z,13E)-2OH(5S,15S)); PA(18:3(6Z,9Z,12Z)/20:4(6E,8Z,11Z,14Z)+=O(5)); PA(18:3(6Z,9Z,12Z)/20:4(6E,8Z,11Z,14Z)-OH(5S)); PA(18:3(6Z,9Z,12Z)/20:4(6Z,8E,10E,14Z)-2OH(5S,12R)); PA(18:3(6Z,9Z,12Z)/20:4(7E,9E,11Z,13E)-3OH(5S,6R,15S)); PA(18:3(6Z,9Z,12Z)/20:4(8Z,11Z,14Z,17Z)); PA(18:3(6Z,9Z,12Z)/20:4(8Z,11Z,14Z,17Z)-2OH(5S,6R)); PA(18:3(6Z,9Z,12Z)/20:5(5Z,8Z,10E,14Z,17Z)-OH(12)); PA(18:3(6Z,9Z,12Z)/20:5(5Z,8Z,11Z,14Z,16E)-OH(18)); PA(18:3(6Z,9Z,12Z)/20:5(5Z,8Z,11Z,14Z,16E)-OH(18R)); PA(18:3(6Z,9Z,12Z)/20:5(5Z,8Z,11Z,14Z,17Z)); PA(18:3(6Z,9Z,12Z)/20:5(6E,8Z,11Z,14Z,17Z)-OH(5)); PA(18:3(6Z,9Z,12Z)/20:5(7Z,9Z,11E,13E,17Z)-3OH(5,6,15)); PA(18:3(6Z,9Z,12Z)/22:0); PA(18:3(6Z,9Z,12Z)/22:1(13Z)); PA(18:3(6Z,9Z,12Z)/22:2(13Z,16Z)); PA(18:3(6Z,9Z,12Z)/22:4(7Z,10Z,13Z,16Z)); PA(18:3(6Z,9Z,12Z)/22:5(4Z,7Z,10Z,13Z,16Z)); PA(18:3(6Z,9Z,12Z)/22:5(4Z,7Z,10Z,13Z,19Z)-O(16,17)); PA(18:3(6Z,9Z,12Z)/22:5(7Z,10Z,13Z,16Z,19Z)); PA(18:3(6Z,9Z,12Z)/22:6(4Z,7Z,10Z,12E,16Z,19Z)-OH(14)); PA(18:3(6Z,9Z,12Z)/22:6(4Z,7Z,10Z,13E,15E,19Z)-OH(17)); PA(18:3(6Z,9Z,12Z)/22:6(4Z,7Z,10Z,13Z,16Z,19Z)); PA(18:3(6Z,9Z,12Z)/22:6(4Z,7Z,11E,13Z,15E,19Z)-2OH(10S,17)); PA(18:3(6Z,9Z,12Z)/22:6(4Z,8Z,10Z,13Z,16Z,19Z)-OH(7)); PA(18:3(6Z,9Z,12Z)/22:6(5Z,7Z,10Z,13Z,16Z,19Z)-OH(4)); PA(18:3(6Z,9Z,12Z)/22:6(5Z,8E,10Z,13Z,15E,19Z)-2OH(7S, 17S)); PA(18:3(6Z,9Z,12Z)/24:0); PA(18:3(6Z,9Z,12Z)/24:1(15Z)); PA(18:3(6Z,9Z,12Z)/5-iso PGF2VI); PA(18:3(6Z,9Z,12Z)/6 keto-PGF1alpha); PA(18:3(6Z,9Z,12Z)/LTE4); PA(18:3(6Z,9Z,12Z)/PGD1); PA(18:3(6Z,9Z,12Z)/PGD2); PA(18:3(6Z,9Z,12Z)/PGE1); PA(18:3(6Z,9Z,12Z)/PGE2); PA(18:3(6Z,9Z,12Z)/PGF1alpha); PA(18:3(6Z,9Z,12Z)/PGF2alpha); PA(18:3(6Z,9Z,12Z)/PGJ2); PA(18:3(6Z,9Z,12Z)/TXB2); PA(18:3(9,11,15)-OH(13)/10:0); PA(18:3(9,11,15)-OH(13)/12:0); PA(18:3(9,11,15)-OH(13)/13:0); PA(18:3(9,11,15)-OH(13)/14:0); PA(18:3(9,11,15)-OH(13)/14:1(9Z)); PA(18:3(9,11,15)-OH(13)/15:0); PA(18:3(9,11,15)-OH(13)/16:0); PA(18:3(9,11,15)-OH(13)/16:1(9Z)); PA(18:3(9,11,15)-OH(13)/17:0); PA(18:3(9,11,15)-OH(13)/18:0); PA(18:3(9,11,15)-OH(13)/18:1(11Z)); PA(18:3(9,11,15)-OH(13)/18:1(9Z)); PA(18:3(9,11,15)-OH(13)/18:2(9Z,11Z)); PA(18:3(9,11,15)-OH(13)/18:2(9Z,12Z)); PA(18:3(9,11,15)-OH(13)/18:3(6Z,9Z,12Z)); PA(18:3(9,11,15)-OH(13)/18:3(9Z,12Z,15Z)); PA(18:3(9,11,15)-OH(13)/18:4(6Z,9Z,12Z,15Z)); PA(18:3(9,11,15)-OH(13)/19:0); PA(18:3(9,11,15)-OH(13)/19:2(10Z,13Z)); PA(18:3(9,11,15)-OH(13)/20:0); PA(18:3(9,11,15)-OH(13)/20:1(11Z)); PA(18:3(9,11,15)-OH(13)/20:2(11Z,14Z)); PA(18:3(9,11,15)-OH(13)/20:3(5Z,8Z,11Z)); PA(18:3(9,11,15)-OH(13)/20:3(8Z,11Z,14Z)); PA(18:3(9,11,15)-OH(13)/20:4(5Z,8Z,11Z,14Z)); PA(18:3(9,11,15)-OH(13)/20:4(8Z,11Z,14Z,17Z)); PA(18:3(9,11,15)-OH(13)/20:5(5Z,8Z,11Z,14Z,17Z)); PA(18:3(9,11,15)-OH(13)/21:0); PA(18:3(9,11,15)-OH(13)/22:0); PA(18:3(9,11,15)-OH(13)/22:1(13Z)); PA(18:3(9,11,15)-OH(13)/22:2(13Z,16Z)); PA(18:3(9,11,15)-OH(13)/22:4(7Z,10Z,13Z,16Z)); PA(18:3(9,11,15)-OH(13)/22:5(4Z,7Z,10Z,13Z,16Z)); PA(18:3(9,11,15)-OH(13)/22:5(7Z,10Z,13Z,16Z,19Z)); PA(18:3(9,11,15)-OH(13)/22:6(4Z,7Z,10Z,13Z,16Z,19Z)); PA(18:3(9,11,15)-OH(13)/24:0); PA(18:3(9,11,15)-OH(13)/24:1(15Z)); PA(18:3(9,11,15)-OH(13)/2:0); PA(18:3(9,11,15)-OH(13)/8:0); PA(18:3(9,11,15)-OH(13)/a-13:0); PA(18:3(9,11,15)-OH(13)/a-15:0); PA(18:3(9,11,15)-OH(13)/a-17:0); PA(18:3(9,11,15)-OH(13)/a-21:0); PA(18:3(9,11,15)-OH(13)/a-25:0); PA(18:3(9,11,15)-OH(13)/i-12:0); PA(18:3(9,11,15)-OH(13)/i-13:0); PA(18:3(9,11,15)-OH(13)/i-14:0); PA(18:3(9,11,15)-OH(13)/i-15:0); PA(18:3(9,11,15)-OH(13)/i-16:0); PA(18:3(9,11,15)-OH(13)/i-17:0); PA(18:3(9,11,15)-OH(13)/i-18:0); PA(18:3(9,11,15)-OH(13)/i-19:0); PA(18:3(9,11,15)-OH(13)/i-20:0); PA(18:3(9,11,15)-OH(13)/i-21:0); PA(18:3(9,11,15)-OH(13)/i-22:0); PA(18:3(9,11,15)-OH(13)/i-24:0); PA(18:3(9,11,15)-OH(13)/P-16:0); PA(18:3(9Z,12Z,15Z)/14:0); PA(18:3(9Z,12Z,15Z)/14:1(9Z)); PA(18:3(9Z,12Z,15Z)/15:0); PA(18:3(9Z,12Z,15Z)/16:0); PA(18:3(9Z,12Z,15Z)/16:1(9Z)); PA(18:3(9Z,12Z,15Z)/18:0); PA(18:3(9Z,12Z,15Z)/18:1(11Z)); PA(18:3(9Z,12Z,15Z)/18:1(12Z)-2OH(9,10)); PA(18:3(9Z,12Z,15Z)/18:1(12Z)-O(9S,10R)); PA(18:3(9Z,12Z,15Z)/18:1(9Z)); PA(18:3(9Z,12Z,15Z)/18:1(9Z)-O(12,13)); PA(18:3(9Z,12Z,15Z)/18:2(10E,12Z)+=O(9)); PA(18:3(9Z,12Z,15Z)/18:2(9Z,11E)+=O(13)); PA(18:3(9Z,12Z,15Z)/18:2(9Z,12Z)); PA(18:3(9Z,12Z,15Z)/18:3(10,12,15)-OH(9)); PA(18:3(9Z,12Z,15Z)/18:3(6Z,9Z,12Z)); PA(18:3(9Z,12Z,15Z)/18:3(9,11,15)-OH(13)); PA(18:3(9Z,12Z,15Z)/18:3(9Z,12Z,15Z)); PA(18:3(9Z,12Z,15Z)/18:4(6Z,9Z,12Z,15Z)); PA(18:3(9Z,12Z,15Z)/20:0); PA(18:3(9Z,12Z,15Z)/20:1(11Z)); PA(18:3(9Z,12Z,15Z)/20:2(11Z,14Z)); PA(18:3(9Z,12Z,15Z)/20:3(5Z,11Z,14Z)-O(8,9)); PA(18:3(9Z,12Z,15Z)/20:3(5Z,8Z,11Z)); PA(18:3(9Z,12Z,15Z)/20:3(5Z,8Z,11Z)-O(14R,15S)); PA(18:3(9Z,12Z,15Z)/20:3(5Z,8Z,14Z)-O(11S,12R)); PA(18:3(9Z,12Z,15Z)/20:3(6,8,11)-OH(5)); PA(18:3(9Z,12Z,15Z)/20:3(8Z,11Z,14Z)); PA(18:3(9Z,12Z,15Z)/20:3(8Z,11Z,14Z)-2OH(5,6)); PA(18:3(9Z,12Z,15Z)/20:3(8Z,11Z,14Z)-O(5,6)); PA(18:3(9Z,12Z,15Z)/20:4(5E,8Z,12Z,14Z)-OH(11R)); PA(18:3(9Z,12Z,15Z)/20:4(5Z,7E,11Z,14Z)-OH(9)); PA(18:3(9Z,12Z,15Z)/20:4(5Z,8Z,10E,14Z)-OH(12S)); PA(18:3(9Z,12Z,15Z)/20:4(5Z,8Z,11Z,13E)+=O(15)); PA(18:3(9Z,12Z,15Z)/20:4(5Z,8Z,11Z,13E)-OH(15S)); PA(18:3(9Z,12Z,15Z)/20:4(5Z,8Z,11Z,14Z)); PA(18:3(9Z,12Z,15Z)/20:4(5Z,8Z,11Z,14Z)-OH(16R)); PA(18:3(9Z,12Z,15Z)/20:4(5Z,8Z,11Z,14Z)-OH(17)); PA(18:3(9Z,12Z,15Z)/20:4(5Z,8Z,11Z,14Z)-OH(18R)); PA(18:3(9Z,12Z,15Z)/20:4(5Z,8Z,11Z,14Z)-OH(19S)); PA(18:3(9Z,12Z,15Z)/20:4(5Z,8Z,11Z,14Z)-OH(20)); PA(18:3(9Z,12Z,15Z)/20:4(6E,8Z,11Z,13E)-2OH(5S,15S)); PA(18:3(9Z,12Z,15Z)/20:4(6E,8Z,11Z,14Z)+=O(5)); PA(18:3(9Z,12Z,15Z)/20:4(6E,8Z,11Z,14Z)-OH(5S)); PA(18:3(9Z,12Z,15Z)/20:4(6Z,8E,10E,14Z)-2OH(5S,12R)); PA(18:3(9Z,12Z,15Z)/20:4(7E,9E,11Z,13E)-3OH(5S,6R,15S)); PA(18:3(9Z,12Z,15Z)/20:4(8Z,11Z,14Z,17Z)); PA(18:3(9Z,12Z,15Z)/20:4(8Z,11Z,14Z,17Z)-2OH(5S,6R)); PA(18:3(9Z,12Z,15Z)/20:5(5Z,8Z,10E,14Z,17Z)-OH(12)); PA(18:3(9Z,12Z,15Z)/20:5(5Z,8Z,11Z,14Z,16E)-OH(18)); PA(18:3(9Z,12Z,15Z)/20:5(5Z,8Z,11Z,14Z,16E)-OH(18R)); PA(18:3(9Z,12Z,15Z)/20:5(5Z,8Z,11Z,14Z,17Z)); PA(18:3(9Z,12Z,15Z)/20:5(6E,8Z,11Z,14Z,17Z)-OH(5)); PA(18:3(9Z,12Z,15Z)/20:5(7Z,9Z,11E,13E,17Z)-3OH(5,6,15)); PA(18:3(9Z,12Z,15Z)/22:0); PA(18:3(9Z,12Z,15Z)/22:1(13Z)); PA(18:3(9Z,12Z,15Z)/22:2(13Z,16Z)); PA(18:3(9Z,12Z,15Z)/22:4(7Z,10Z,13Z,16Z)); PA(18:3(9Z,12Z,15Z)/22:5(4Z,7Z,10Z,13Z,16Z)); PA(18:3(9Z,12Z,15Z)/22:5(4Z,7Z,10Z,13Z,19Z)-O(16,17)); PA(18:3(9Z,12Z,15Z)/22:5(7Z,10Z,13Z,16Z,19Z)); PA(18:3(9Z,12Z,15Z)/22:6(4Z,7Z,10Z,12E,16Z,19Z)-OH(14)); PA(18:3(9Z,12Z,15Z)/22:6(4Z,7Z,10Z,13E,15E,19Z)-OH(17)); PA(18:3(9Z,12Z,15Z)/22:6(4Z,7Z,10Z,13Z,16Z,19Z)); PA(18:3(9Z,12Z,15Z)/22:6(4Z,7Z,11E,13Z,15E,19Z)-2OH(10S,17)); PA(18:3(9Z,12Z,15Z)/22:6(4Z,8Z,10Z,13Z,16Z,19Z)-OH(7)); PA(18:3(9Z,12Z,15Z)/22:6(5Z,7Z,10Z,13Z,16Z,19Z)-OH(4)); PA(18:3(9Z,12Z,15Z)/22:6(5Z,8E,10Z,13Z,15E,19Z)-2OH(7S, 17S)); PA(18:3(9Z,12Z,15Z)/24:0); PA(18:3(9Z,12Z,15Z)/24:1(15Z)); PA(18:3(9Z,12Z,15Z)/5-iso PGF2VI); PA(18:3(9Z,12Z,15Z)/6 keto-PGF1alpha); PA(18:3(9Z,12Z,15Z)/LTE4); PA(18:3(9Z,12Z,15Z)/PGD1); PA(18:3(9Z,12Z,15Z)/PGD2); PA(18:3(9Z,12Z,15Z)/PGE1); PA(18:3(9Z,12Z,15Z)/PGE2); PA(18:3(9Z,12Z,15Z)/PGF1alpha); PA(18:3(9Z,12Z,15Z)/PGF2alpha); PA(18:3(9Z,12Z,15Z)/PGJ2); PA(18:3(9Z,12Z,15Z)/TXB2); PA(18:4(6Z,9Z,12Z,15Z)/14:0); PA(18:4(6Z,9Z,12Z,15Z)/14:1(9Z)); PA(18:4(6Z,9Z,12Z,15Z)/15:0); PA(18:4(6Z,9Z,12Z,15Z)/16:0); PA(18:4(6Z,9Z,12Z,15Z)/16:1(9Z)); PA(18:4(6Z,9Z,12Z,15Z)/18:0); PA(18:4(6Z,9Z,12Z,15Z)/18:1(11Z)); PA(18:4(6Z,9Z,12Z,15Z)/18:1(12Z)-2OH(9,10)); PA(18:4(6Z,9Z,12Z,15Z)/18:1(12Z)-O(9S,10R)); PA(18:4(6Z,9Z,12Z,15Z)/18:1(9Z)); PA(18:4(6Z,9Z,12Z,15Z)/18:1(9Z)-O(12,13)); PA(18:4(6Z,9Z,12Z,15Z)/18:2(10E,12Z)+=O(9)); PA(18:4(6Z,9Z,12Z,15Z)/18:2(9Z,11E)+=O(13)); PA(18:4(6Z,9Z,12Z,15Z)/18:2(9Z,12Z)); PA(18:4(6Z,9Z,12Z,15Z)/18:3(10,12,15)-OH(9)); PA(18:4(6Z,9Z,12Z,15Z)/18:3(6Z,9Z,12Z)); PA(18:4(6Z,9Z,12Z,15Z)/18:3(9,11,15)-OH(13)); PA(18:4(6Z,9Z,12Z,15Z)/18:3(9Z,12Z,15Z)); PA(18:4(6Z,9Z,12Z,15Z)/18:4(6Z,9Z,12Z,15Z)); PA(18:4(6Z,9Z,12Z,15Z)/20:0); PA(18:4(6Z,9Z,12Z,15Z)/20:1(11Z)); PA(18:4(6Z,9Z,12Z,15Z)/20:2(11Z,14Z)); PA(18:4(6Z,9Z,12Z,15Z)/20:3(5Z,11Z,14Z)-O(8,9)); PA(18:4(6Z,9Z,12Z,15Z)/20:3(5Z,8Z,11Z)); PA(18:4(6Z,9Z,12Z,15Z)/20:3(5Z,8Z,11Z)-O(14R,15S)); PA(18:4(6Z,9Z,12Z,15Z)/20:3(5Z,8Z,14Z)-O(11S,12R)); PA(18:4(6Z,9Z,12Z,15Z)/20:3(6,8,11)-OH(5)); PA(18:4(6Z,9Z,12Z,15Z)/20:3(8Z,11Z,14Z)); PA(18:4(6Z,9Z,12Z,15Z)/20:3(8Z,11Z,14Z)-2OH(5,6)); PA(18:4(6Z,9Z,12Z,15Z)/20:3(8Z,11Z,14Z)-O(5,6)); PA(18:4(6Z,9Z,12Z,15Z)/20:4(5E,8Z,12Z,14Z)-OH(11R)); PA(18:4(6Z,9Z,12Z,15Z)/20:4(5Z,7E,11Z,14Z)-OH(9)); PA(18:4(6Z,9Z,12Z,15Z)/20:4(5Z,8Z,10E,14Z)-OH(12S)); PA(18:4(6Z,9Z,12Z,15Z)/20:4(5Z,8Z,11Z,13E)+=O(15)); PA(18:4(6Z,9Z,12Z,15Z)/20:4(5Z,8Z,11Z,13E)-OH(15S)); PA(18:4(6Z,9Z,12Z,15Z)/20:4(5Z,8Z,11Z,14Z)); PA(18:4(6Z,9Z,12Z,15Z)/20:4(5Z,8Z,11Z,14Z)-OH(16R)); PA(18:4(6Z,9Z,12Z,15Z)/20:4(5Z,8Z,11Z,14Z)-OH(17)); PA(18:4(6Z,9Z,12Z,15Z)/20:4(5Z,8Z,11Z,14Z)-OH(18R)); PA(18:4(6Z,9Z,12Z,15Z)/20:4(5Z,8Z,11Z,14Z)-OH(19S)); PA(18:4(6Z,9Z,12Z,15Z)/20:4(5Z,8Z,11Z,14Z)-OH(20)); PA(18:4(6Z,9Z,12Z,15Z)/20:4(6E,8Z,11Z,13E)-2OH(5S,15S)); PA(18:4(6Z,9Z,12Z,15Z)/20:4(6E,8Z,11Z,14Z)+=O(5)); PA(18:4(6Z,9Z,12Z,15Z)/20:4(6E,8Z,11Z,14Z)-OH(5S)); PA(18:4(6Z,9Z,12Z,15Z)/20:4(6Z,8E,10E,14Z)-2OH(5S,12R)); PA(18:4(6Z,9Z,12Z,15Z)/20:4(7E,9E,11Z,13E)-3OH(5S,6R,15S)); PA(18:4(6Z,9Z,12Z,15Z)/20:4(8Z,11Z,14Z,17Z)); PA(18:4(6Z,9Z,12Z,15Z)/20:4(8Z,11Z,14Z,17Z)-2OH(5S,6R)); PA(18:4(6Z,9Z,12Z,15Z)/20:5(5Z,8Z,10E,14Z,17Z)-OH(12)); PA(18:4(6Z,9Z,12Z,15Z)/20:5(5Z,8Z,11Z,14Z,16E)-OH(18)); PA(18:4(6Z,9Z,12Z,15Z)/20:5(5Z,8Z,11Z,14Z,16E)-OH(18R)); PA(18:4(6Z,9Z,12Z,15Z)/20:5(5Z,8Z,11Z,14Z,17Z)); PA(18:4(6Z,9Z,12Z,15Z)/20:5(6E,8Z,11Z,14Z,17Z)-OH(5)); PA(18:4(6Z,9Z,12Z,15Z)/20:5(7Z,9Z,11E,13E,17Z)-3OH(5,6,15)); PA(18:4(6Z,9Z,12Z,15Z)/22:0); PA(18:4(6Z,9Z,12Z,15Z)/22:1(13Z)); PA(18:4(6Z,9Z,12Z,15Z)/22:2(13Z,16Z)); PA(18:4(6Z,9Z,12Z,15Z)/22:4(7Z,10Z,13Z,16Z)); PA(18:4(6Z,9Z,12Z,15Z)/22:5(4Z,7Z,10Z,13Z,16Z)); PA(18:4(6Z,9Z,12Z,15Z)/22:5(4Z,7Z,10Z,13Z,19Z)-O(16,17)); PA(18:4(6Z,9Z,12Z,15Z)/22:5(7Z,10Z,13Z,16Z,19Z)); PA(18:4(6Z,9Z,12Z,15Z)/22:6(4Z,7Z,10Z,12E,16Z,19Z)-OH(14)); PA(18:4(6Z,9Z,12Z,15Z)/22:6(4Z,7Z,10Z,13E,15E,19Z)-OH(17)); PA(18:4(6Z,9Z,12Z,15Z)/22:6(4Z,7Z,10Z,13Z,16Z,19Z)); PA(18:4(6Z,9Z,12Z,15Z)/22:6(4Z,7Z,11E,13Z,15E,19Z)-2OH(10S,17)); PA(18:4(6Z,9Z,12Z,15Z)/22:6(4Z,8Z,10Z,13Z,16Z,19Z)-OH(7)); PA(18:4(6Z,9Z,12Z,15Z)/22:6(5Z,7Z,10Z,13Z,16Z,19Z)-OH(4)); PA(18:4(6Z,9Z,12Z,15Z)/22:6(5Z,8E,10Z,13Z,15E,19Z)-2OH(7S, 17S)); PA(18:4(6Z,9Z,12Z,15Z)/24:0); PA(18:4(6Z,9Z,12Z,15Z)/24:1(15Z)); PA(18:4(6Z,9Z,12Z,15Z)/5-iso PGF2VI); PA(18:4(6Z,9Z,12Z,15Z)/6 keto-PGF1alpha); PA(18:4(6Z,9Z,12Z,15Z)/LTE4); PA(18:4(6Z,9Z,12Z,15Z)/PGD1); PA(18:4(6Z,9Z,12Z,15Z)/PGD2); PA(18:4(6Z,9Z,12Z,15Z)/PGE1); PA(18:4(6Z,9Z,12Z,15Z)/PGE2); PA(18:4(6Z,9Z,12Z,15Z)/PGF1alpha); PA(18:4(6Z,9Z,12Z,15Z)/PGF2alpha); PA(18:4(6Z,9Z,12Z,15Z)/PGJ2); PA(18:4(6Z,9Z,12Z,15Z)/TXB2); PA(19:0/18:1(12Z)-2OH(9,10)); PA(19:0/18:1(12Z)-O(9S,10R)); PA(19:0/18:1(9Z)-O(12,13)); PA(19:0/18:2(10E,12Z)+=O(9)); PA(19:0/18:2(9Z,11E)+=O(13)); PA(19:0/18:3(10,12,15)-OH(9)); PA(19:0/18:3(9,11,15)-OH(13)); PA(19:0/19:0); PA(19:0/20:0); PA(19:0/20:3(5Z,11Z,14Z)-O(8,9)); PA(19:0/20:3(5Z,8Z,11Z)-O(14R,15S)); PA(19:0/20:3(5Z,8Z,14Z)-O(11S,12R)); PA(19:0/20:3(6,8,11)-OH(5)); PA(19:0/20:3(8Z,11Z,14Z)-2OH(5,6)); PA(19:0/20:3(8Z,11Z,14Z)-O(5,6)); PA(19:0/20:4(5E,8Z,12Z,14Z)-OH(11R)); PA(19:0/20:4(5Z,7E,11Z,14Z)-OH(9)); PA(19:0/20:4(5Z,8Z,10E,14Z)-OH(12S)); PA(19:0/20:4(5Z,8Z,11Z,13E)+=O(15)); PA(19:0/20:4(5Z,8Z,11Z,13E)-OH(15S)); PA(19:0/20:4(5Z,8Z,11Z,14Z)-OH(16R)); PA(19:0/20:4(5Z,8Z,11Z,14Z)-OH(17)); PA(19:0/20:4(5Z,8Z,11Z,14Z)-OH(18R)); PA(19:0/20:4(5Z,8Z,11Z,14Z)-OH(19S)); PA(19:0/20:4(5Z,8Z,11Z,14Z)-OH(20)); PA(19:0/20:4(6E,8Z,11Z,13E)-2OH(5S,15S)); PA(19:0/20:4(6E,8Z,11Z,14Z)+=O(5)); PA(19:0/20:4(6E,8Z,11Z,14Z)-OH(5S)); PA(19:0/20:4(6Z,8E,10E,14Z)-2OH(5S,12R)); PA(19:0/20:4(7E,9E,11Z,13E)-3OH(5S,6R,15S)); PA(19:0/20:4(8Z,11Z,14Z,17Z)-2OH(5S,6R)); PA(19:0/20:5(5Z,8Z,10E,14Z,17Z)-OH(12)); PA(19:0/20:5(5Z,8Z,11Z,14Z,16E)-OH(18)); PA(19:0/20:5(5Z,8Z,11Z,14Z,16E)-OH(18R)); PA(19:0/20:5(6E,8Z,11Z,14Z,17Z)-OH(5)); PA(19:0/20:5(7Z,9Z,11E,13E,17Z)-3OH(5,6,15)); PA(19:0/21:0); PA(19:0/22:0); PA(19:0/22:5(4Z,7Z,10Z,13Z,19Z)-O(16,17)); PA(19:0/22:6(4Z,7Z,10Z,12E,16Z,19Z)-OH(14)); PA(19:0/22:6(4Z,7Z,10Z,13E,15E,19Z)-OH(17)); PA(19:0/22:6(4Z,7Z,11E,13Z,15E,19Z)-2OH(10S,17)); PA(19:0/22:6(4Z,8Z,10Z,13Z,16Z,19Z)-OH(7)); PA(19:0/22:6(5Z,7Z,10Z,13Z,16Z,19Z)-OH(4)); PA(19:0/22:6(5Z,8E,10Z,13Z,15E,19Z)-2OH(7S, 17S)); PA(19:0/5-iso PGF2VI); PA(19:0/6 keto-PGF1alpha); PA(19:0/a-21:0); PA(19:0/a-25:0); PA(19:0/i-20:0); PA(19:0/i-21:0); PA(19:0/i-22:0); PA(19:0/i-24:0); PA(19:0/LTE4); PA(19:0/PGD1); PA(19:0/PGD2); PA(19:0/PGE1); PA(19:0/PGE2); PA(19:0/PGF1alpha); PA(19:0/PGF2alpha); PA(19:0/PGJ2); PA(19:0/TXB2); PA(19:2(10Z,13Z)/18:1(12Z)-2OH(9,10)); PA(19:2(10Z,13Z)/18:1(12Z)-O(9S,10R)); PA(19:2(10Z,13Z)/18:1(9Z)-O(12,13)); PA(19:2(10Z,13Z)/18:2(10E,12Z)+=O(9)); PA(19:2(10Z,13Z)/18:2(9Z,11E)+=O(13)); PA(19:2(10Z,13Z)/18:3(10,12,15)-OH(9)); PA(19:2(10Z,13Z)/18:3(9,11,15)-OH(13)); PA(19:2(10Z,13Z)/20:3(5Z,11Z,14Z)-O(8,9)); PA(19:2(10Z,13Z)/20:3(5Z,8Z,11Z)-O(14R,15S)); PA(19:2(10Z,13Z)/20:3(5Z,8Z,14Z)-O(11S,12R)); PA(19:2(10Z,13Z)/20:3(6,8,11)-OH(5)); PA(19:2(10Z,13Z)/20:3(8Z,11Z,14Z)-2OH(5,6)); PA(19:2(10Z,13Z)/20:3(8Z,11Z,14Z)-O(5,6)); PA(19:2(10Z,13Z)/20:4(5E,8Z,12Z,14Z)-OH(11R)); PA(19:2(10Z,13Z)/20:4(5Z,7E,11Z,14Z)-OH(9)); PA(19:2(10Z,13Z)/20:4(5Z,8Z,10E,14Z)-OH(12S)); PA(19:2(10Z,13Z)/20:4(5Z,8Z,11Z,13E)+=O(15)); PA(19:2(10Z,13Z)/20:4(5Z,8Z,11Z,13E)-OH(15S)); PA(19:2(10Z,13Z)/20:4(5Z,8Z,11Z,14Z)-OH(16R)); PA(19:2(10Z,13Z)/20:4(5Z,8Z,11Z,14Z)-OH(17)); PA(19:2(10Z,13Z)/20:4(5Z,8Z,11Z,14Z)-OH(18R)); PA(19:2(10Z,13Z)/20:4(5Z,8Z,11Z,14Z)-OH(19S)); PA(19:2(10Z,13Z)/20:4(5Z,8Z,11Z,14Z)-OH(20)); PA(19:2(10Z,13Z)/20:4(6E,8Z,11Z,13E)-2OH(5S,15S)); PA(19:2(10Z,13Z)/20:4(6E,8Z,11Z,14Z)+=O(5)); PA(19:2(10Z,13Z)/20:4(6E,8Z,11Z,14Z)-OH(5S)); PA(19:2(10Z,13Z)/20:4(6Z,8E,10E,14Z)-2OH(5S,12R)); PA(19:2(10Z,13Z)/20:4(7E,9E,11Z,13E)-3OH(5S,6R,15S)); PA(19:2(10Z,13Z)/20:4(8Z,11Z,14Z,17Z)-2OH(5S,6R)); PA(19:2(10Z,13Z)/20:5(5Z,8Z,10E,14Z,17Z)-OH(12)); PA(19:2(10Z,13Z)/20:5(5Z,8Z,11Z,14Z,16E)-OH(18)); PA(19:2(10Z,13Z)/20:5(5Z,8Z,11Z,14Z,16E)-OH(18R)); PA(19:2(10Z,13Z)/20:5(6E,8Z,11Z,14Z,17Z)-OH(5)); PA(19:2(10Z,13Z)/20:5(7Z,9Z,11E,13E,17Z)-3OH(5,6,15)); PA(19:2(10Z,13Z)/22:5(4Z,7Z,10Z,13Z,19Z)-O(16,17)); PA(19:2(10Z,13Z)/22:6(4Z,7Z,10Z,12E,16Z,19Z)-OH(14)); PA(19:2(10Z,13Z)/22:6(4Z,7Z,10Z,13E,15E,19Z)-OH(17)); PA(19:2(10Z,13Z)/22:6(4Z,7Z,11E,13Z,15E,19Z)-2OH(10S,17)); PA(19:2(10Z,13Z)/22:6(4Z,8Z,10Z,13Z,16Z,19Z)-OH(7)); PA(19:2(10Z,13Z)/22:6(5Z,7Z,10Z,13Z,16Z,19Z)-OH(4)); PA(19:2(10Z,13Z)/22:6(5Z,8E,10Z,13Z,15E,19Z)-2OH(7S, 17S)); PA(19:2(10Z,13Z)/5-iso PGF2VI); PA(19:2(10Z,13Z)/6 keto-PGF1alpha); PA(19:2(10Z,13Z)/LTE4); PA(19:2(10Z,13Z)/PGD1); PA(19:2(10Z,13Z)/PGD2); PA(19:2(10Z,13Z)/PGE1); PA(19:2(10Z,13Z)/PGE2); PA(19:2(10Z,13Z)/PGF1alpha); PA(19:2(10Z,13Z)/PGF2alpha); PA(19:2(10Z,13Z)/PGJ2); PA(19:2(10Z,13Z)/TXB2); PA(20:0/10:0); PA(20:0/12:0); PA(20:0/13:0); PA(20:0/14:0); PA(20:0/14:1(9Z)); PA(20:0/15:0); PA(20:0/16:0); PA(20:0/16:1(9Z)); PA(20:0/17:0); PA(20:0/18:0); PA(20:0/18:1(11Z)); PA(20:0/18:1(12Z)-2OH(9,10)); PA(20:0/18:1(12Z)-O(9S,10R)); PA(20:0/18:1(9Z)); PA(20:0/18:1(9Z)-O(12,13)); PA(20:0/18:2(10E,12Z)+=O(9)); PA(20:0/18:2(9Z,11E)+=O(13)); PA(20:0/18:2(9Z,12Z)); PA(20:0/18:3(10,12,15)-OH(9)); PA(20:0/18:3(6Z,9Z,12Z)); PA(20:0/18:3(9,11,15)-OH(13)); PA(20:0/18:3(9Z,12Z,15Z)); PA(20:0/18:4(6Z,9Z,12Z,15Z)); PA(20:0/19:0); PA(20:0/20:0); PA(20:0/20:1(11Z)); PA(20:0/20:2(11Z,14Z)); PA(20:0/20:3(5Z,11Z,14Z)-O(8,9)); PA(20:0/20:3(5Z,8Z,11Z)); PA(20:0/20:3(5Z,8Z,11Z)-O(14R,15S)); PA(20:0/20:3(5Z,8Z,14Z)-O(11S,12R)); PA(20:0/20:3(6,8,11)-OH(5)); PA(20:0/20:3(8Z,11Z,14Z)); PA(20:0/20:3(8Z,11Z,14Z)-2OH(5,6)); PA(20:0/20:3(8Z,11Z,14Z)-O(5,6)); PA(20:0/20:4(5E,8Z,12Z,14Z)-OH(11R)); PA(20:0/20:4(5Z,7E,11Z,14Z)-OH(9)); PA(20:0/20:4(5Z,8Z,10E,14Z)-OH(12S)); PA(20:0/20:4(5Z,8Z,11Z,13E)+=O(15)); PA(20:0/20:4(5Z,8Z,11Z,13E)-OH(15S)); PA(20:0/20:4(5Z,8Z,11Z,14Z)); PA(20:0/20:4(5Z,8Z,11Z,14Z)-OH(16R)); PA(20:0/20:4(5Z,8Z,11Z,14Z)-OH(17)); PA(20:0/20:4(5Z,8Z,11Z,14Z)-OH(18R)); PA(20:0/20:4(5Z,8Z,11Z,14Z)-OH(19S)); PA(20:0/20:4(5Z,8Z,11Z,14Z)-OH(20)); PA(20:0/20:4(6E,8Z,11Z,13E)-2OH(5S,15S)); PA(20:0/20:4(6E,8Z,11Z,14Z)+=O(5)); PA(20:0/20:4(6E,8Z,11Z,14Z)-OH(5S)); PA(20:0/20:4(6Z,8E,10E,14Z)-2OH(5S,12R)); PA(20:0/20:4(7E,9E,11Z,13E)-3OH(5S,6R,15S)); PA(20:0/20:4(8Z,11Z,14Z,17Z)); PA(20:0/20:4(8Z,11Z,14Z,17Z)-2OH(5S,6R)); PA(20:0/20:5(5Z,8Z,10E,14Z,17Z)-OH(12)); PA(20:0/20:5(5Z,8Z,11Z,14Z,16E)-OH(18)); PA(20:0/20:5(5Z,8Z,11Z,14Z,16E)-OH(18R)); PA(20:0/20:5(5Z,8Z,11Z,14Z,17Z)); PA(20:0/20:5(6E,8Z,11Z,14Z,17Z)-OH(5)); PA(20:0/20:5(7Z,9Z,11E,13E,17Z)-3OH(5,6,15)); PA(20:0/21:0); PA(20:0/22:0); PA(20:0/22:1(13Z)); PA(20:0/22:2(13Z,16Z)); PA(20:0/22:4(7Z,10Z,13Z,16Z)); PA(20:0/22:5(4Z,7Z,10Z,13Z,16Z)); PA(20:0/22:5(4Z,7Z,10Z,13Z,19Z)-O(16,17)); PA(20:0/22:5(7Z,10Z,13Z,16Z,19Z)); PA(20:0/22:6(4Z,7Z,10Z,12E,16Z,19Z)-OH(14)); PA(20:0/22:6(4Z,7Z,10Z,13E,15E,19Z)-OH(17)); PA(20:0/22:6(4Z,7Z,10Z,13Z,16Z,19Z)); PA(20:0/22:6(4Z,7Z,11E,13Z,15E,19Z)-2OH(10S,17)); PA(20:0/22:6(4Z,8Z,10Z,13Z,16Z,19Z)-OH(7)); PA(20:0/22:6(5Z,7Z,10Z,13Z,16Z,19Z)-OH(4)); PA(20:0/22:6(5Z,8E,10Z,13Z,15E,19Z)-2OH(7S, 17S)); PA(20:0/24:0); PA(20:0/24:1(15Z)); PA(20:0/5-iso PGF2VI); PA(20:0/6 keto-PGF1alpha); PA(20:0/8:0); PA(20:0/a-13:0); PA(20:0/a-15:0); PA(20:0/a-17:0); PA(20:0/a-21:0); PA(20:0/a-25:0); PA(20:0/i-12:0); PA(20:0/i-13:0); PA(20:0/i-14:0); PA(20:0/i-15:0); PA(20:0/i-16:0); PA(20:0/i-17:0); PA(20:0/i-18:0); PA(20:0/i-19:0); PA(20:0/i-20:0); PA(20:0/i-21:0); PA(20:0/i-22:0); PA(20:0/i-24:0); PA(20:0/LTE4); PA(20:0/PGD1); PA(20:0/PGD2); PA(20:0/PGE1); PA(20:0/PGE2); PA(20:0/PGF1alpha); PA(20:0/PGF2alpha); PA(20:0/PGJ2); PA(20:0/TXB2); PA(20:1(11Z)/14:0); PA(20:1(11Z)/14:1(9Z)); PA(20:1(11Z)/15:0); PA(20:1(11Z)/16:0); PA(20:1(11Z)/16:1(9Z)); PA(20:1(11Z)/18:0); PA(20:1(11Z)/18:1(11Z)); PA(20:1(11Z)/18:1(12Z)-2OH(9,10)); PA(20:1(11Z)/18:1(12Z)-O(9S,10R)); PA(20:1(11Z)/18:1(9Z)); PA(20:1(11Z)/18:1(9Z)-O(12,13)); PA(20:1(11Z)/18:2(10E,12Z)+=O(9)); PA(20:1(11Z)/18:2(9Z,11E)+=O(13)); PA(20:1(11Z)/18:2(9Z,12Z)); PA(20:1(11Z)/18:3(10,12,15)-OH(9)); PA(20:1(11Z)/18:3(6Z,9Z,12Z)); PA(20:1(11Z)/18:3(9,11,15)-OH(13)); PA(20:1(11Z)/18:3(9Z,12Z,15Z)); PA(20:1(11Z)/18:4(6Z,9Z,12Z,15Z)); PA(20:1(11Z)/20:0); PA(20:1(11Z)/20:1(11Z)); PA(20:1(11Z)/20:2(11Z,14Z)); PA(20:1(11Z)/20:3(5Z,11Z,14Z)-O(8,9)); PA(20:1(11Z)/20:3(5Z,8Z,11Z)); PA(20:1(11Z)/20:3(5Z,8Z,11Z)-O(14R,15S)); PA(20:1(11Z)/20:3(5Z,8Z,14Z)-O(11S,12R)); PA(20:1(11Z)/20:3(6,8,11)-OH(5)); PA(20:1(11Z)/20:3(8Z,11Z,14Z)); PA(20:1(11Z)/20:3(8Z,11Z,14Z)-2OH(5,6)); PA(20:1(11Z)/20:3(8Z,11Z,14Z)-O(5,6)); PA(20:1(11Z)/20:4(5E,8Z,12Z,14Z)-OH(11R)); PA(20:1(11Z)/20:4(5Z,7E,11Z,14Z)-OH(9)); PA(20:1(11Z)/20:4(5Z,8Z,10E,14Z)-OH(12S)); PA(20:1(11Z)/20:4(5Z,8Z,11Z,13E)+=O(15)); PA(20:1(11Z)/20:4(5Z,8Z,11Z,13E)-OH(15S)); PA(20:1(11Z)/20:4(5Z,8Z,11Z,14Z)); PA(20:1(11Z)/20:4(5Z,8Z,11Z,14Z)-OH(16R)); PA(20:1(11Z)/20:4(5Z,8Z,11Z,14Z)-OH(17)); PA(20:1(11Z)/20:4(5Z,8Z,11Z,14Z)-OH(18R)); PA(20:1(11Z)/20:4(5Z,8Z,11Z,14Z)-OH(19S)); PA(20:1(11Z)/20:4(5Z,8Z,11Z,14Z)-OH(20)); PA(20:1(11Z)/20:4(6E,8Z,11Z,13E)-2OH(5S,15S)); PA(20:1(11Z)/20:4(6E,8Z,11Z,14Z)+=O(5)); PA(20:1(11Z)/20:4(6E,8Z,11Z,14Z)-OH(5S)); PA(20:1(11Z)/20:4(6Z,8E,10E,14Z)-2OH(5S,12R)); PA(20:1(11Z)/20:4(7E,9E,11Z,13E)-3OH(5S,6R,15S)); PA(20:1(11Z)/20:4(8Z,11Z,14Z,17Z)); PA(20:1(11Z)/20:4(8Z,11Z,14Z,17Z)-2OH(5S,6R)); PA(20:1(11Z)/20:5(5Z,8Z,10E,14Z,17Z)-OH(12)); PA(20:1(11Z)/20:5(5Z,8Z,11Z,14Z,16E)-OH(18)); PA(20:1(11Z)/20:5(5Z,8Z,11Z,14Z,16E)-OH(18R)); PA(20:1(11Z)/20:5(5Z,8Z,11Z,14Z,17Z)); PA(20:1(11Z)/20:5(6E,8Z,11Z,14Z,17Z)-OH(5)); PA(20:1(11Z)/20:5(7Z,9Z,11E,13E,17Z)-3OH(5,6,15)); PA(20:1(11Z)/22:0); PA(20:1(11Z)/22:1(13Z)); PA(20:1(11Z)/22:2(13Z,16Z)); PA(20:1(11Z)/22:4(7Z,10Z,13Z,16Z)); PA(20:1(11Z)/22:5(4Z,7Z,10Z,13Z,16Z)); PA(20:1(11Z)/22:5(4Z,7Z,10Z,13Z,19Z)-O(16,17)); PA(20:1(11Z)/22:5(7Z,10Z,13Z,16Z,19Z)); PA(20:1(11Z)/22:6(4Z,7Z,10Z,12E,16Z,19Z)-OH(14)); PA(20:1(11Z)/22:6(4Z,7Z,10Z,13E,15E,19Z)-OH(17)); PA(20:1(11Z)/22:6(4Z,7Z,10Z,13Z,16Z,19Z)); PA(20:1(11Z)/22:6(4Z,7Z,11E,13Z,15E,19Z)-2OH(10S,17)); PA(20:1(11Z)/22:6(4Z,8Z,10Z,13Z,16Z,19Z)-OH(7)); PA(20:1(11Z)/22:6(5Z,7Z,10Z,13Z,16Z,19Z)-OH(4)); PA(20:1(11Z)/22:6(5Z,8E,10Z,13Z,15E,19Z)-2OH(7S, 17S)); PA(20:1(11Z)/24:0); PA(20:1(11Z)/24:1(15Z)); PA(20:1(11Z)/5-iso PGF2VI); PA(20:1(11Z)/6 keto-PGF1alpha); PA(20:1(11Z)/LTE4); PA(20:1(11Z)/PGD1); PA(20:1(11Z)/PGD2); PA(20:1(11Z)/PGE1); PA(20:1(11Z)/PGE2); PA(20:1(11Z)/PGF1alpha); PA(20:1(11Z)/PGF2alpha); PA(20:1(11Z)/PGJ2); PA(20:1(11Z)/TXB2); PA(20:2(11Z,14Z)/14:0); PA(20:2(11Z,14Z)/14:1(9Z)); PA(20:2(11Z,14Z)/15:0); PA(20:2(11Z,14Z)/16:0); PA(20:2(11Z,14Z)/16:1(9Z)); PA(20:2(11Z,14Z)/18:0); PA(20:2(11Z,14Z)/18:1(11Z)); PA(20:2(11Z,14Z)/18:1(12Z)-2OH(9,10)); PA(20:2(11Z,14Z)/18:1(12Z)-O(9S,10R)); PA(20:2(11Z,14Z)/18:1(9Z)); PA(20:2(11Z,14Z)/18:1(9Z)-O(12,13)); PA(20:2(11Z,14Z)/18:2(10E,12Z)+=O(9)); PA(20:2(11Z,14Z)/18:2(9Z,11E)+=O(13)); PA(20:2(11Z,14Z)/18:2(9Z,12Z)); PA(20:2(11Z,14Z)/18:3(10,12,15)-OH(9)); PA(20:2(11Z,14Z)/18:3(6Z,9Z,12Z)); PA(20:2(11Z,14Z)/18:3(9,11,15)-OH(13)); PA(20:2(11Z,14Z)/18:3(9Z,12Z,15Z)); PA(20:2(11Z,14Z)/18:4(6Z,9Z,12Z,15Z)); PA(20:2(11Z,14Z)/20:0); PA(20:2(11Z,14Z)/20:1(11Z)); PA(20:2(11Z,14Z)/20:2(11Z,14Z)); PA(20:2(11Z,14Z)/20:3(5Z,11Z,14Z)-O(8,9)); PA(20:2(11Z,14Z)/20:3(5Z,8Z,11Z)); PA(20:2(11Z,14Z)/20:3(5Z,8Z,11Z)-O(14R,15S)); PA(20:2(11Z,14Z)/20:3(5Z,8Z,14Z)-O(11S,12R)); PA(20:2(11Z,14Z)/20:3(6,8,11)-OH(5)); PA(20:2(11Z,14Z)/20:3(8Z,11Z,14Z)); PA(20:2(11Z,14Z)/20:3(8Z,11Z,14Z)-2OH(5,6)); PA(20:2(11Z,14Z)/20:3(8Z,11Z,14Z)-O(5,6)); PA(20:2(11Z,14Z)/20:4(5E,8Z,12Z,14Z)-OH(11R)); PA(20:2(11Z,14Z)/20:4(5Z,7E,11Z,14Z)-OH(9)); PA(20:2(11Z,14Z)/20:4(5Z,8Z,10E,14Z)-OH(12S)); PA(20:2(11Z,14Z)/20:4(5Z,8Z,11Z,13E)+=O(15)); PA(20:2(11Z,14Z)/20:4(5Z,8Z,11Z,13E)-OH(15S)); PA(20:2(11Z,14Z)/20:4(5Z,8Z,11Z,14Z)); PA(20:2(11Z,14Z)/20:4(5Z,8Z,11Z,14Z)-OH(16R)); PA(20:2(11Z,14Z)/20:4(5Z,8Z,11Z,14Z)-OH(17)); PA(20:2(11Z,14Z)/20:4(5Z,8Z,11Z,14Z)-OH(18R)); PA(20:2(11Z,14Z)/20:4(5Z,8Z,11Z,14Z)-OH(19S)); PA(20:2(11Z,14Z)/20:4(5Z,8Z,11Z,14Z)-OH(20)); PA(20:2(11Z,14Z)/20:4(6E,8Z,11Z,13E)-2OH(5S,15S)); PA(20:2(11Z,14Z)/20:4(6E,8Z,11Z,14Z)+=O(5)); PA(20:2(11Z,14Z)/20:4(6E,8Z,11Z,14Z)-OH(5S)); PA(20:2(11Z,14Z)/20:4(6Z,8E,10E,14Z)-2OH(5S,12R)); PA(20:2(11Z,14Z)/20:4(7E,9E,11Z,13E)-3OH(5S,6R,15S)); PA(20:2(11Z,14Z)/20:4(8Z,11Z,14Z,17Z)); PA(20:2(11Z,14Z)/20:4(8Z,11Z,14Z,17Z)-2OH(5S,6R)); PA(20:2(11Z,14Z)/20:5(5Z,8Z,10E,14Z,17Z)-OH(12)); PA(20:2(11Z,14Z)/20:5(5Z,8Z,11Z,14Z,16E)-OH(18)); PA(20:2(11Z,14Z)/20:5(5Z,8Z,11Z,14Z,16E)-OH(18R)); PA(20:2(11Z,14Z)/20:5(5Z,8Z,11Z,14Z,17Z)); PA(20:2(11Z,14Z)/20:5(6E,8Z,11Z,14Z,17Z)-OH(5)); PA(20:2(11Z,14Z)/20:5(7Z,9Z,11E,13E,17Z)-3OH(5,6,15)); PA(20:2(11Z,14Z)/22:0); PA(20:2(11Z,14Z)/22:1(13Z)); PA(20:2(11Z,14Z)/22:2(13Z,16Z)); PA(20:2(11Z,14Z)/22:4(7Z,10Z,13Z,16Z)); PA(20:2(11Z,14Z)/22:5(4Z,7Z,10Z,13Z,16Z)); PA(20:2(11Z,14Z)/22:5(4Z,7Z,10Z,13Z,19Z)-O(16,17)); PA(20:2(11Z,14Z)/22:5(7Z,10Z,13Z,16Z,19Z)); PA(20:2(11Z,14Z)/22:6(4Z,7Z,10Z,12E,16Z,19Z)-OH(14)); PA(20:2(11Z,14Z)/22:6(4Z,7Z,10Z,13E,15E,19Z)-OH(17)); PA(20:2(11Z,14Z)/22:6(4Z,7Z,10Z,13Z,16Z,19Z)); PA(20:2(11Z,14Z)/22:6(4Z,7Z,11E,13Z,15E,19Z)-2OH(10S,17)); PA(20:2(11Z,14Z)/22:6(4Z,8Z,10Z,13Z,16Z,19Z)-OH(7)); PA(20:2(11Z,14Z)/22:6(5Z,7Z,10Z,13Z,16Z,19Z)-OH(4)); PA(20:2(11Z,14Z)/22:6(5Z,8E,10Z,13Z,15E,19Z)-2OH(7S, 17S)); PA(20:2(11Z,14Z)/24:0); PA(20:2(11Z,14Z)/24:1(15Z)); PA(20:2(11Z,14Z)/5-iso PGF2VI)